One subsystem of AGORA2 Streptococcus agalactiae BSU451, a genome-scale metabolic model of Streptococcus agalactiae BSU451, version 2.01: 14 reactions and 16 genes.

1. 5aizc decarboxylase, EC 4.1.1.21
   5-amino-1-(5-phospho-D-ribosyl)imidazole-4-carboxylate + H+ => 5-amino-1-(5-phospho-D-ribosyl)imidazole + CO2  (cytosol)
   Genes: (SAG0101_RS112210 and SAG0101_RS112205) or SAG0101_RS112205 or SAG0101_RS112210

2. 5-Hydroxyisourate amidohydrolase
   5-Hydroxyisourate + H2O <=> 5-Hydroxy-2-oxo-4-ureido-2,5-dihydro-1H-imidazole-5-carboxylate + H+  (cytosol)
   Genes: SAG0101_RS115680 or QOR44_RS05240 [WP_000275472.1]

3. Adenosine Deaminase, EC 3.5.4.4
   Adenosine + H2O + H+ => Inosine + Ammonium  (cytosol)
   Genes: SAG0101_RS117025 or WP_000189639.1

4. Purine-Nucleoside Phosphorylase (Inosine), EC 2.4.2.1, 2.4.2.15
   Inosine + phosphate <=> Hypoxanthine + alpha-D-Ribose 1-phosphate  (cytosol)
   Genes: (SAG0101_RS116330 or SAG0101_RS116320) or (deoD [WP_000022113.1] or QOR44_RS05890 [WP_000173381.1])

5. Purine-Nucleoside Phosphorylase (Deoxyinosine), EC 2.4.2.1, 2.4.2.4
   Deoxyinosine + phosphate <=> 2-Deoxy-D-ribose 1-phosphate + Hypoxanthine  (cytosol)
   Genes: (SAG0101_RS116320 or SAG0101_RS116330) or (deoD [WP_000022113.1] or QOR44_RS05890 [WP_000173381.1])

6. Purine-Nucleoside Phosphorylase (Deoxyadenosine), EC 2.4.2.1
   2-deoxyadenosine + phosphate <=> 2-Deoxy-D-ribose 1-phosphate + Adenine  (cytosol)
   Genes: (SAG0101_RS116320 or SAG0101_RS116330) or (QOR44_RS05890 [WP_000173381.1] or deoD [WP_000022113.1])

7. Purine-Nucleoside Phosphorylase (Deoxyguanosine), EC 2.4.2.1, 2.4.2.4
   Deoxyguanosine + phosphate <=> 2-Deoxy-D-ribose 1-phosphate + Guanine  (cytosol)
   Genes: (SAG0101_RS116330 or SAG0101_RS116320) or (QOR44_RS05890 [WP_000173381.1] or deoD [WP_000022113.1])

8. Guanine Deaminase, EC 3.5.4.3
   Guanine + H2O + H+ => Ammonium + Xanthine  (cytosol)
   Genes: SAG0101_RS117025 or WP_000189639.1

9. Xanthine hydrolysis
   H2O + Xanthine <=> 5-Ureido-4-imidazole carboxylate + H+  (cytosol)
   Genes: SAG0101_RS118220

10. xanthine phosphoribosyltransferase, EC 2.4.2.22, 2.4.2.8
   5-Phospho-alpha-D-ribose 1-diphosphate + Xanthine => Diphosphate + Xanthosine 5-phosphate  (cytosol)
   Genes: (hpt [WP_000892188.1] or SAG0101_RS111975) or (SAG0101_RS115865 or QOR44_RS05425 [WP_000770389.1])

11. Purine-Nucleoside Phosphorylase (Guanosine), EC 2.4.2.1, 2.4.2.15
   Guanosine + phosphate <=> Guanine + alpha-D-Ribose 1-phosphate  (cytosol)
   Genes: (SAG0101_RS116320 or SAG0101_RS116330) or (QOR44_RS05890 [WP_000173381.1] or deoD [WP_000022113.1])

12. Purine nucleoside:orthophosphate ribosyltransferase
   Nebularine + phosphate <=> Purine + alpha-D-Ribose 1-phosphate  (cytosol)
   Genes: deoD [WP_000022113.1] or QOR44_RS05890 [WP_000173381.1]

13. N-Formiminoglycine hydroxylase
   N-Formimidoylglycine <=> 4-Imidazolone + H2O + H+  (cytosol)
   Genes: SAG0101_RS118220

14. 5-Nucleotidase (IMP), EC 3.1.3.5, 3.1.3.99
   H2O + IMP => Inosine + phosphate  (cytosol)
   Genes: SAG0101_RS119995

Subsystem: Purine catabolism